Pathway: Homologous recombination - Legionella pneumophila Lens (serogroup 1)
KEGG pathway lpf03440
Organism: Legionella pneumophila Lens (serogroup 1) (Prokaryotes > Bacteria > other Gammaproteobacteria > Legionella)
Projected from a reference pathway through KEGG orthologs, so not all of it need apply to this organism.
Class: Genetic Information Processing > Replication and repair

Homologous recombination (HR) is essential for the accurate repair of DNA double-strand breaks (DSBs), potentially lethal lesions. HR takes place in the late S-G2 phase of the cell cycle and involves the generation of a single-stranded region of DNA, followed by strand invasion, formation of a Holliday junction, DNA synthesis using the intact strand as a template, branch migration and resolution. It is investigated that RecA/Rad51 family proteins play a central role. The breast cancer susceptibility protein Brca2 and the RecQ helicase BLM (Bloom syndrome mutated) are tumor suppressors that maintain genome integrity, at least in part, through HR.

Genes
  recJ (lpl1567): Single-stranded-DNA-specific exonuclease RecJ [K07462; EC 3.1.-.-]
  ssb (lpl0397): Single-strand binding protein (SSB) (Helix-destabilizing protein) [K03111]
  lpl1010: hypothetical protein [K03111]
  recF (lpl0003): RecF recombinational DNA repair ATPase [K03629]
  recO (lpl0974): DNA repair protein recO [K03584]
  recR (lpl2673): Recombination and repair protein recR [K06187]
  recA (lpl1765): RecA protein [K03553]
  polA (lpl0099): DNA polymerase I [K02335; EC 2.7.7.7]
  ruvA (lpl1251): holliday junction DNA helicase [K03550]
  ruvB (lpl1449): hypothetical protein [K03551; EC 5.6.2.4]
  ruvC (lpl1250): Crossover junction endodeoxyribonuclease ruvC [K01159; EC 3.1.21.10]
  recG (lpl2010): ATP-dependent DNA helicase RecG [K03655; EC 5.6.2.4]
  dnaE (lpl0991): DNA polymerase III, alpha chain [K02337; EC 2.7.7.7]
  dnaN (lpl0002): DNA polymerase III, beta chain [K02338; EC 2.7.7.7]
  dnaX (lpl2671): DNA polymerase III, gamma and tau subunits [K02343; EC 2.7.7.7]
  lpl1299: hypothetical protein [K02340; EC 2.7.7.7]
  lpl1351: hypothetical protein [K02341; EC 2.7.7.7]
  dnaQ (lpl1335): hypothetical protein [K02342; EC 2.7.7.7]
  holC (lpl2557): hypothetical protein [K02339; EC 2.7.7.7]
  priA (lpl2778): Primosomal protein N' (replication factor Y) [K04066; EC 5.6.2.4]
